EMBL GEMs Prevotella disiens JCM 6334 ATCC 29426: NAD Metabolism
Organism: Prevotella disiens JCM 6334 ATCC 29426
7 reactions and 5 genes.
The model file names no subsystems; reactions are grouped by the subsystem or pathway that their identifiers have in BiGG, VMH, KEGG or MetaCyc, so a group may be only a fragment of its pathway.

1. Nicotinate-mononucleotide adenylyltransferase (NADS2), EC 6.3.5.1
   ATP + Deamino-NAD+ + L-Glutamine + H2O → AMP + L-Glutamate + H+ + NAD+ + Diphosphate  (cytosol)
   Genes: DYI03_RS11255 [WP_021669942_1]

2. Nicotinate D-ribonucleotide synthase (ATP) (NICRNS), EC 2.7.1.173
   ATP + Nicotinate D-ribonucleoside → ADP + H+ + Nicotinate D-ribonucleotide  (cytosol)
   Genes: sucC [WP_004356569_1] or DYI03_RS03295 [WP_021670222_1]

3. 5'-nucleotidase (NT5C), EC 3.1.3.5
   H2O + Nicotinate D-ribonucleotide → Phosphate + Nicotinate D-ribonucleoside  (cytosol)
   Genes: DYI03_RS03290 [WP_004357024_1]

4. Nicotinamide ribonucleotide phosphohydrolase (NMNHYD), EC 3.1.3.5
   H2O + NMN → Phosphate + N Ribosylnicotinamide C11H15N2O5  (cytosol)
   Genes: sucC [WP_004356569_1] or DYI03_RS03290 [WP_004357024_1] or DYI03_RS03295 [WP_021670222_1]

5. Purine nucleoside phosphorylase (PNP), EC 2.4.2.1
   Phosphate + N Ribosylnicotinamide C11H15N2O5 ⇌ H+ + Nicotinamide + Alpha-D-Ribose 1-phosphate  (cytosol)
   Genes: DYI03_RS12740 [WP_081686619_1]

6. NMN synthetase (NMNS), EC 2.4.2.12
   H+ + Nicotinamide + 5-Phospho-alpha-D-ribose 1-diphosphate → NMN + Diphosphate  (cytosol)

7. Nucleotide phosphatase (NP1), EC 2.4.2.1
   H+ + Nicotinate + Alpha-D-Ribose 1-phosphate → Phosphate + Nicotinate D-ribonucleoside  (cytosol)
   Genes: DYI03_RS12740 [WP_081686619_1]